dipicolinate biosynthesis in an organism or community that the file does not name
Subsystem of Oscillatoria-nigro-viridis (paromita98/RECONSTRUCTION-OF-GENOME-SCALE-METABOLIC-MODEL), a genome-scale metabolic model of an organism or community that the file does not name. It holds 3 reactions and 3 genes.

1. ATP:L-aspartate 4-phosphotransferase, EC 2.7.2.4
   ATP + L-Aspartate <-> ADP + 4-Phospho-L-aspartate  (cytosol)
   Genes: NC_019729_1_3693819_3695090

2. L-Aspartate-4-semialdehyde:NADP+ oxidoreductase (phosphorylating), EC 1.2.1.11
   Phosphate + NADP + L-Aspartate4-semialdehyde <-> H+ + NADPH + 4-Phospho-L-aspartate  (cytosol)
   Genes: NC_019729_1_6929589_6928600

3. L-Aspartate-4-semialdehyde hydro-lyase (adding pyruvate and cyclizing), EC 4.3.3.7, 4.2.1.52
   Pyruvate + L-Aspartate4-semialdehyde -> H2O + H+ + (2S,4S)-4-Hydroxy-2,3,4,5-tetrahydrodipicolinate  (cytosol)
   Genes: NC_019729_1_6928451_6927633

Genes: NC_019729_1_3693819_3695090, NC_019729_1_6929589_6928600, NC_019729_1_6928451_6927633